iCH360 (elixir2026-project22/automatic_layout_following_our_rules): Folate Metabolism
Organism: Escherichia coli str. K-12 substr. MG1655
4 reactions and 6 genes.
The model file names no subsystems; reactions are grouped by the subsystem or pathway that their identifiers have in BiGG, VMH, KEGG or MetaCyc, so a group may be only a fragment of its pathway.

- Glycine + NAD+ + 5,6,7,8-Tetrahydrofolate → CO2 + 5,10-Methylenetetrahydrofolate + NADH + Ammonium in the cytosol. Glycine Cleavage System (EC 1.4.4.2, 1.8.1.4, 2.1.2.10), encoded by lpd and gcvP and gcvH and gcvT.
- 5,10-Methylenetetrahydrofolate + NADP+ ⇌ 5,10-Methenyltetrahydrofolate + NADPH in the cytosol. Methylenetetrahydrofolate dehydrogenase (NADP) (EC 1.5.1.5), encoded by folD.
- H2O + 5,10-Methenyltetrahydrofolate ⇌ 10-Formyltetrahydrofolate + H+ in the cytosol. Methenyltetrahydrofolate cyclohydrolase (EC 3.5.4.9, 1.5.1.15), encoded by folD.
- 2 H+ + 5,10-Methylenetetrahydrofolate + NADH → 5-Methyltetrahydrofolate + NAD+ in the cytosol. 5,10-methylenetetrahydrofolate reductase (NADH) (EC 1.5.1.20), encoded by metF.